# Mismatch repair - Synechocystis sp. PCC 6803 PCC-N
KEGG pathway sys03430
Organism: Synechocystis sp. PCC 6803 PCC-N (Prokaryotes > Bacteria > Cyanobacteriota > Synechocystis)
The steps and any description are KEGG's general ones. This genome's genes are matched to them by orthology.
Class: Genetic Information Processing > Replication and repair

DNA mismatch repair (MMR) is a highly conserved biological pathway that plays a key role in maintaining genomic stability. MMR corrects DNA mismatches generated during DNA replication, thereby preventing mutations from becoming permanent in dividing cells. MMR also suppresses homologous recombination and was recently shown to play a role in DNA damage signaling. Defects in MMR are associated with genome-wide instability, predisposition to certain types of cancer including HNPCC, resistance to certain chemotherapeutic agents, and abnormalities in meiosis and sterility in mammalian systems. The Escherichia coli MMR pathway has been extensively studied and is well characterized. In E. coli, the mismatch-activated MutS-MutL-ATP complex licenses MutH to incise the nearest unmethylated GATC sequence. UvrD and an exonuclease generate a gap. This gap is filled by pol III and DNA ligase. The GATC sites are then methylated by Dam. Several human MMR proteins have been identified based on their homology to E. coli MMR proteins. These include human homologs of MutS and MutL. Although E. coli MutS and MutL proteins are homodimers, human MutS and MutL homologs are heterodimers. The role of hemimethylated dGATC sites as a signal for strand discrimination is not conserved from E. coli to human. Human MMR is presumed to be nick-directed in vivo, and is thought to discriminate daughter and template strands using a strand-specific nick.

## Genes
mutS (SYNPCCN_1244): DNA mismatch repair protein [K03555]
mutS (SYNPCCN_1093): DNA mismatch repair protein [K07456]
mutL (SYNPCCN_0805): DNA mismatch repair protein [K03572]
sll1121 (SYNPCCN_0795): hypothetical protein [K03657; EC 5.6.2.4]
uvrD (SYNPCCN_0930): DNA helicase II [K03657; EC 5.6.2.4]
recJ (SYNPCCN_0983): single-strand-DNA-specific exonuclease [K07462; EC 3.1.-.-]
ssb (SYNPCCN_2884): single-stranded DNA-binding protein [K03111]
dnaE (SYNPCCN_0666): DNA polymerase III alpha subunit [K02337; EC 2.7.7.7]
dnaE (SYNPCCN_3162): DNA polymerase III alpha subunit [K02337; EC 2.7.7.7]
dnaN (SYNPCCN_0295): DNA polymerase III beta subunit [K02338; EC 2.7.7.7]
dnaX (SYNPCCN_0972): DNA polymerase III subunit [K02343; EC 2.7.7.7]
sll0544 (SYNPCCN_2524): hypothetical protein [K02340; EC 2.7.7.7]
dnaX (SYNPCCN_1913): DNA polymerase III subunit [K02341; EC 2.7.7.7]
ligA (SYNPCCN_0010): NAD-dependent DNA ligase LigA [K01972; EC 6.5.1.2]
mbpA (SYNPCCN_1151): adenine-specific DNA methylase [K06223; EC 2.1.1.72]
sll0729 (SYNPCCN_3045): modification methylase [K06223; EC 2.1.1.72]
